# Fatty acid metabolism - Limnochorda pilosa
KEGG pathway lpil01212
Organism: Limnochorda pilosa (Prokaryotes > Bacteria > other Bacillota > Limnochorda)
The steps and any description are KEGG's general ones. This genome's genes are matched to them by orthology.
Class: Pathway map

Fatty acid biosynthesis, elongation (module M00083, complete in this genome):
(1) Acetyl-[acyl-carrier protein] + Malonyl-[acyl-carrier protein] => Acetoacetyl-[acp]. Acetyl-[acyl-carrier protein] + Malonyl-[acyl-carrier protein] <=> Acetoacetyl-[acp] + CO2 + Acyl-carrier protein (R04355, EC 2.3.1.179). Catalysed by 3-oxoacyl-[acyl-carrier-protein] synthase II: LIP_1619, LIP_3404.
(2) Acetoacetyl-[acp] => (3R)-3-Hydroxybutanoyl-[acyl-carrier protein]. (3R)-3-Hydroxybutanoyl-[acyl-carrier protein] + NADP+ <=> Acetoacetyl-[acp] + NADPH + H+ (R04533, EC 1.1.1.100). Catalysed by 3-oxoacyl-[acyl-carrier protein] reductase: LIP_0222, LIP_0511, LIP_1222, LIP_1617, LIP_2396, LIP_2996, LIP_3017.
(3) (3R)-3-Hydroxybutanoyl-[acyl-carrier protein] => But-2-enoyl-[acyl-carrier protein]. (3R)-3-Hydroxybutanoyl-[acyl-carrier protein] <=> But-2-enoyl-[acyl-carrier protein] + H2O (R04428, EC 4.2.1.59). Catalysed by 3-hydroxyacyl-[acyl-carrier-protein] dehydratase: LIP_1118.
(4) But-2-enoyl-[acyl-carrier protein] => Butyryl-[acp]. Butyryl-[acp] + NAD+ <=> But-2-enoyl-[acyl-carrier protein] + NADH + H+ (R04429, EC 1.3.1.9). Catalysed by enoyl-[acyl-carrier protein] reductase I: LIP_0687. Alternatively: Butyryl-[acp] + NADP+ <=> But-2-enoyl-[acyl-carrier protein] + NADPH + H+ (R04430, EC 1.3.1.10, 1.3.1.104). Catalysed by enoyl-[acyl-carrier protein] reductase I: LIP_0687; enoyl-[acyl-carrier protein] reductase III: LIP_1119.
(5) Butyryl-[acp] + Malonyl-[acyl-carrier protein] => 3-Oxohexanoyl-[acp]. Butyryl-[acp] + Malonyl-[acyl-carrier protein] <=> 3-Oxohexanoyl-[acp] + CO2 + Acyl-carrier protein (R04952, EC 2.3.1.179). Catalysed by 3-oxoacyl-[acyl-carrier-protein] synthase II: LIP_1619, LIP_3404.
(6) 3-Oxohexanoyl-[acp] => (3R)-3-Hydroxyhexanoyl-[acyl-carrier protein]. (3R)-3-Hydroxyhexanoyl-[acyl-carrier protein] + NADP+ <=> 3-Oxohexanoyl-[acp] + NADPH + H+ (R04953, EC 1.1.1.100). Catalysed by 3-oxoacyl-[acyl-carrier protein] reductase: LIP_0222, LIP_0511, LIP_1222, LIP_1617, LIP_2396, LIP_2996, LIP_3017.
(7) (3R)-3-Hydroxyhexanoyl-[acyl-carrier protein] => trans-Hex-2-enoyl-[acp]. (3R)-3-Hydroxyhexanoyl-[acyl-carrier protein] <=> trans-Hex-2-enoyl-[acp] + H2O (R04954, EC 4.2.1.59). Catalysed by 3-hydroxyacyl-[acyl-carrier-protein] dehydratase: LIP_1118.
(8) trans-Hex-2-enoyl-[acp] => Hexanoyl-[acp]. Hexanoyl-[acp] + NAD+ <=> trans-Hex-2-enoyl-[acp] + NADH + H+ (R04955, EC 1.3.1.9). Catalysed by enoyl-[acyl-carrier protein] reductase I: LIP_0687. Alternatively: Hexanoyl-[acp] + NADP+ <=> trans-Hex-2-enoyl-[acp] + NADPH + H+ (R04956, EC 1.3.1.10, 1.3.1.104). Catalysed by enoyl-[acyl-carrier protein] reductase I: LIP_0687; enoyl-[acyl-carrier protein] reductase III: LIP_1119.
(9) Hexanoyl-[acp] + Malonyl-[acyl-carrier protein] => 3-Oxooctanoyl-[acp]. Hexanoyl-[acp] + Malonyl-[acyl-carrier protein] <=> 3-Oxooctanoyl-[acp] + CO2 + Acyl-carrier protein (R04957, EC 2.3.1.179). Catalysed by 3-oxoacyl-[acyl-carrier-protein] synthase II: LIP_1619, LIP_3404.
(10) 3-Oxooctanoyl-[acp] => (3R)-3-Hydroxyoctanoyl-[acyl-carrier protein]. (3R)-3-Hydroxyoctanoyl-[acyl-carrier protein] + NADP+ <=> 3-Oxooctanoyl-[acp] + NADPH + H+ (R04536, EC 1.1.1.100). Catalysed by 3-oxoacyl-[acyl-carrier protein] reductase: LIP_0222, LIP_0511, LIP_1222, LIP_1617, LIP_2396, LIP_2996, LIP_3017.
(11) (3R)-3-Hydroxyoctanoyl-[acyl-carrier protein] => trans-Oct-2-enoyl-[acp]. (3R)-3-Hydroxyoctanoyl-[acyl-carrier protein] <=> trans-Oct-2-enoyl-[acp] + H2O (R04537, EC 4.2.1.59). Catalysed by 3-hydroxyacyl-[acyl-carrier-protein] dehydratase: LIP_1118.
(12) trans-Oct-2-enoyl-[acp] => Octanoyl-[acp]. Octanoyl-[acp] + NAD+ <=> trans-Oct-2-enoyl-[acp] + NADH + H+ (R04958, EC 1.3.1.9). Catalysed by enoyl-[acyl-carrier protein] reductase I: LIP_0687. Alternatively: Octanoyl-[acp] + NADP+ <=> trans-Oct-2-enoyl-[acp] + NADPH + H+ (R04959, EC 1.3.1.10, 1.3.1.104). Catalysed by enoyl-[acyl-carrier protein] reductase I: LIP_0687; enoyl-[acyl-carrier protein] reductase III: LIP_1119.
(13) Octanoyl-[acp] + Malonyl-[acyl-carrier protein] => 3-Oxodecanoyl-[acp]. Octanoyl-[acp] + Malonyl-[acyl-carrier protein] <=> 3-Oxodecanoyl-[acp] + CO2 + Acyl-carrier protein (R04960, EC 2.3.1.179). Catalysed by 3-oxoacyl-[acyl-carrier-protein] synthase II: LIP_1619, LIP_3404.
(14) 3-Oxodecanoyl-[acp] => (3R)-3-Hydroxydecanoyl-[acyl-carrier protein]. (3R)-3-Hydroxydecanoyl-[acyl-carrier protein] + NADP+ <=> 3-Oxodecanoyl-[acp] + NADPH (R04534, EC 1.1.1.100). Catalysed by 3-oxoacyl-[acyl-carrier protein] reductase: LIP_0222, LIP_0511, LIP_1222, LIP_1617, LIP_2396, LIP_2996, LIP_3017.
(15) (3R)-3-Hydroxydecanoyl-[acyl-carrier protein] => trans-Dec-2-enoyl-[acp]. (3R)-3-Hydroxydecanoyl-[acyl-carrier protein] <=> trans-Dec-2-enoyl-[acp] + H2O (R04535, EC 4.2.1.59). Catalysed by 3-hydroxyacyl-[acyl-carrier-protein] dehydratase: LIP_1118.
(16) trans-Dec-2-enoyl-[acp] => Decanoyl-[acp]. Decanoyl-[acp] + NAD+ <=> trans-Dec-2-enoyl-[acp] + NADH + H+ (R04961, EC 1.3.1.9). Catalysed by enoyl-[acyl-carrier protein] reductase I: LIP_0687. Alternatively: Decanoyl-[acp] + NADP+ <=> trans-Dec-2-enoyl-[acp] + NADPH + H+ (R04962, EC 1.3.1.10, 1.3.1.104). Catalysed by enoyl-[acyl-carrier protein] reductase I: LIP_0687; enoyl-[acyl-carrier protein] reductase III: LIP_1119.
(17) Decanoyl-[acp] + Malonyl-[acyl-carrier protein] => 3-Oxododecanoyl-[acp]. Decanoyl-[acp] + Malonyl-[acyl-carrier protein] <=> 3-Oxododecanoyl-[acp] + CO2 + Acyl-carrier protein (R04963, EC 2.3.1.179). Catalysed by 3-oxoacyl-[acyl-carrier-protein] synthase II: LIP_1619, LIP_3404.
(18) 3-Oxododecanoyl-[acp] => (3R)-3-Hydroxydodecanoyl-[acyl-carrier protein]. (3R)-3-Hydroxydodecanoyl-[acyl-carrier protein] + NADP+ <=> 3-Oxododecanoyl-[acp] + NADPH + H+ (R04964, EC 1.1.1.100). Catalysed by 3-oxoacyl-[acyl-carrier protein] reductase: LIP_0222, LIP_0511, LIP_1222, LIP_1617, LIP_2396, LIP_2996, LIP_3017.
(19) (3R)-3-Hydroxydodecanoyl-[acyl-carrier protein] => trans-Dodec-2-enoyl-[acp]. (3R)-3-Hydroxydodecanoyl-[acyl-carrier protein] <=> trans-Dodec-2-enoyl-[acp] + H2O (R04965, EC 4.2.1.59). Catalysed by 3-hydroxyacyl-[acyl-carrier-protein] dehydratase: LIP_1118.
(20) trans-Dodec-2-enoyl-[acp] => Dodecanoyl-[acyl-carrier protein]. Dodecanoyl-[acyl-carrier protein] + NAD+ <=> trans-Dodec-2-enoyl-[acp] + NADH + H+ (R04724, EC 1.3.1.9). Catalysed by enoyl-[acyl-carrier protein] reductase I: LIP_0687. Alternatively: Dodecanoyl-[acyl-carrier protein] + NADP+ <=> trans-Dodec-2-enoyl-[acp] + NADPH + H+ (R04725, EC 1.3.1.10, 1.3.1.104). Catalysed by enoyl-[acyl-carrier protein] reductase I: LIP_0687; enoyl-[acyl-carrier protein] reductase III: LIP_1119.
(21) Dodecanoyl-[acyl-carrier protein] + Malonyl-[acyl-carrier protein] => 3-Oxotetradecanoyl-[acp]. Dodecanoyl-[acyl-carrier protein] + Malonyl-[acyl-carrier protein] <=> 3-Oxotetradecanoyl-[acp] + CO2 + Acyl-carrier protein (R04726, EC 2.3.1.179). Catalysed by 3-oxoacyl-[acyl-carrier-protein] synthase II: LIP_1619, LIP_3404.
(22) 3-Oxotetradecanoyl-[acp] => (3R)-3-Hydroxytetradecanoyl-[acyl-carrier protein]. (3R)-3-Hydroxytetradecanoyl-[acyl-carrier protein] + NADP+ <=> 3-Oxotetradecanoyl-[acp] + NADPH + H+ (R04566, EC 1.1.1.100). Catalysed by 3-oxoacyl-[acyl-carrier protein] reductase: LIP_0222, LIP_0511, LIP_1222, LIP_1617, LIP_2396, LIP_2996, LIP_3017.
(23) (3R)-3-Hydroxytetradecanoyl-[acyl-carrier protein] => trans-Tetradec-2-enoyl-[acp]. (3R)-3-Hydroxytetradecanoyl-[acyl-carrier protein] <=> trans-Tetradec-2-enoyl-[acp] + H2O (R04568, EC 4.2.1.59). Catalysed by 3-hydroxyacyl-[acyl-carrier-protein] dehydratase: LIP_1118.
(24) trans-Tetradec-2-enoyl-[acp] => Tetradecanoyl-[acp]. Tetradecanoyl-[acp] + NAD+ <=> trans-Tetradec-2-enoyl-[acp] + NADH + H+ (R04966, EC 1.3.1.9). Catalysed by enoyl-[acyl-carrier protein] reductase I: LIP_0687. Alternatively: Tetradecanoyl-[acp] + NADP+ <=> trans-Tetradec-2-enoyl-[acp] + NADPH + H+ (R04967, EC 1.3.1.10, 1.3.1.104). Catalysed by enoyl-[acyl-carrier protein] reductase I: LIP_0687; enoyl-[acyl-carrier protein] reductase III: LIP_1119.
(25) Tetradecanoyl-[acp] + Malonyl-[acyl-carrier protein] => 3-Oxohexadecanoyl-[acp]. Tetradecanoyl-[acp] + Malonyl-[acyl-carrier protein] <=> 3-Oxohexadecanoyl-[acp] + CO2 + Acyl-carrier protein (R04968, EC 2.3.1.179). Catalysed by 3-oxoacyl-[acyl-carrier-protein] synthase II: LIP_1619, LIP_3404.
(26) 3-Oxohexadecanoyl-[acp] => (3R)-3-Hydroxypalmitoyl-[acyl-carrier protein]. (3R)-3-Hydroxypalmitoyl-[acyl-carrier protein] + NADP+ <=> 3-Oxohexadecanoyl-[acp] + NADPH + H+ (R04543, EC 1.1.1.100). Catalysed by 3-oxoacyl-[acyl-carrier protein] reductase: LIP_0222, LIP_0511, LIP_1222, LIP_1617, LIP_2396, LIP_2996, LIP_3017.
(27) (3R)-3-Hydroxypalmitoyl-[acyl-carrier protein] => trans-Hexadec-2-enoyl-[acp]. (3R)-3-Hydroxypalmitoyl-[acyl-carrier protein] <=> trans-Hexadec-2-enoyl-[acp] + H2O (R04544, EC 4.2.1.59). Catalysed by 3-hydroxyacyl-[acyl-carrier-protein] dehydratase: LIP_1118.
(28) trans-Hexadec-2-enoyl-[acp] => Hexadecanoyl-[acp]. Hexadecanoyl-[acp] + NAD+ <=> trans-Hexadec-2-enoyl-[acp] + NADH + H+ (R04969, EC 1.3.1.9). Catalysed by enoyl-[acyl-carrier protein] reductase I: LIP_0687. Alternatively: Hexadecanoyl-[acp] + NADP+ <=> trans-Hexadec-2-enoyl-[acp] + NADPH + H+ (R04970, EC 1.3.1.10, 1.3.1.104). Catalysed by enoyl-[acyl-carrier protein] reductase I: LIP_0687; enoyl-[acyl-carrier protein] reductase III: LIP_1119.

Fatty acid biosynthesis, initiation (module M00082, complete in this genome):
(1) Acetyl-CoA => Malonyl-CoA. ATP + Acetyl-CoA + HCO3- <=> ADP + Orthophosphate + Malonyl-CoA (R00742, EC 6.4.1.2). Catalysed by acetyl-CoA carboxylase, biotin carboxylase subunit: LIP_2598, LIP_3214; acetyl-CoA carboxylase carboxyl transferase subunit alpha: LIP_1439; acetyl-CoA carboxylase carboxyl transferase subunit beta: LIP_1438; acetyl-CoA carboxylase biotin carboxyl carrier protein: LIP_2599, LIP_3213.
(2) Malonyl-CoA => Malonyl-[acyl-carrier protein]. Malonyl-CoA + Acyl-carrier protein <=> CoA + Malonyl-[acyl-carrier protein] (R01626, EC 2.3.1.39). Catalysed by [acyl-carrier-protein] S-malonyltransferase: LIP_1616.
(3) From the substrate of step 1: Acetyl-CoA => Acetyl-[acyl-carrier protein]. Reaction R01624. No gene is listed for this step.
(4) Acetyl-[acyl-carrier protein] + Malonyl-[acyl-carrier protein] => Acetoacetyl-[acp]. Reaction R04355 (LIP_1619, LIP_3404), as in step 1 of module M00083.
- Alternative to steps 3-4: Acetyl-CoA + Malonyl-[acyl-carrier protein] => Acetoacetyl-[acp]. Acetyl-CoA + Malonyl-[acyl-carrier protein] <=> Acetoacetyl-[acp] + CoA + CO2 (R10707, EC 2.3.1.180). Catalysed by 3-oxoacyl-[acyl-carrier-protein] synthase III: LIP_1615.

beta-Oxidation (module M00087, partly present):
(1) Palmitoyl-CoA => trans-Hexadec-2-enoyl-CoA. Palmitoyl-CoA + FAD <=> trans-Hexadec-2-enoyl-CoA + FADH2 (R01279, EC 1.3.8.7). Catalysed by acyl-CoA dehydrogenase: LIP_0226.
(2) trans-Hexadec-2-enoyl-CoA <=> (S)-3-Hydroxyhexadecanoyl-CoA. Reaction R04738. No gene is listed for this step.
(3) (S)-3-Hydroxyhexadecanoyl-CoA <=> 3-Oxopalmitoyl-CoA. Reaction R04737. No gene is listed for this step.
(4) 3-Oxopalmitoyl-CoA <=> Tetradecanoyl-CoA + Acetyl-CoA. Tetradecanoyl-CoA + Acetyl-CoA <=> CoA + 3-Oxopalmitoyl-CoA (R03991, EC 2.3.1.16). Catalysed by acetyl-CoA acyltransferase: LIP_0224.
(5) Tetradecanoyl-CoA => trans-Tetradec-2-enoyl-CoA. Tetradecanoyl-CoA + FAD <=> trans-Tetradec-2-enoyl-CoA + FADH2 (R03990, EC 1.3.8.7). Catalysed by acyl-CoA dehydrogenase: LIP_0226.
(6) trans-Tetradec-2-enoyl-CoA <=> (S)-3-Hydroxytetradecanoyl-CoA. Reaction R04740. No gene is listed for this step.
(7) (S)-3-Hydroxytetradecanoyl-CoA <=> 3-Oxotetradecanoyl-CoA. Reaction R04739. No gene is listed for this step.
(8) 3-Oxotetradecanoyl-CoA <=> Lauroyl-CoA + Acetyl-CoA. Lauroyl-CoA + Acetyl-CoA <=> CoA + 3-Oxotetradecanoyl-CoA (R03858, EC 2.3.1.16). Catalysed by acetyl-CoA acyltransferase: LIP_0224.
(9) Lauroyl-CoA => 2-trans-Dodecenoyl-CoA. Lauroyl-CoA + FAD <=> 2-trans-Dodecenoyl-CoA + FADH2 (R03857, EC 1.3.8.7). Catalysed by acyl-CoA dehydrogenase: LIP_0226.
(10) 2-trans-Dodecenoyl-CoA <=> (S)-3-Hydroxydodecanoyl-CoA. Reaction R04170. No gene is listed for this step.
(11) (S)-3-Hydroxydodecanoyl-CoA <=> 3-Oxododecanoyl-CoA. Reaction R04741. No gene is listed for this step.
(12) 3-Oxododecanoyl-CoA <=> Decanoyl-CoA + Acetyl-CoA. Decanoyl-CoA + Acetyl-CoA <=> CoA + 3-Oxododecanoyl-CoA (R04742, EC 2.3.1.16). Catalysed by acetyl-CoA acyltransferase: LIP_0224.
(13) Decanoyl-CoA => trans-Dec-2-enoyl-CoA. Decanoyl-CoA + FAD <=> trans-Dec-2-enoyl-CoA + FADH2 (R04754, EC 1.3.8.7). Catalysed by acyl-CoA dehydrogenase: LIP_0226.
(14) trans-Dec-2-enoyl-CoA <=> (S)-Hydroxydecanoyl-CoA. Reaction R04744. No gene is listed for this step.
(15) (S)-Hydroxydecanoyl-CoA <=> 3-Oxodecanoyl-CoA. Reaction R04743. No gene is listed for this step.
(16) 3-Oxodecanoyl-CoA <=> Octanoyl-CoA + Acetyl-CoA. Octanoyl-CoA + Acetyl-CoA <=> CoA + 3-Oxodecanoyl-CoA (R03778, EC 2.3.1.16). Catalysed by acetyl-CoA acyltransferase: LIP_0224.
(17) Octanoyl-CoA => trans-Oct-2-enoyl-CoA. Octanoyl-CoA + FAD <=> trans-Oct-2-enoyl-CoA + FADH2 (R03777, EC 1.3.8.7). Catalysed by acyl-CoA dehydrogenase: LIP_0226.
(18) trans-Oct-2-enoyl-CoA <=> (S)-3-Hydroxyoctanoyl-CoA. Reaction R04746. No gene is listed for this step.
(19) (S)-3-Hydroxyoctanoyl-CoA <=> 3-Oxooctanoyl-CoA. Reaction R04745. No gene is listed for this step.
(20) 3-Oxooctanoyl-CoA <=> Hexanoyl-CoA + Acetyl-CoA. Hexanoyl-CoA + Acetyl-CoA <=> CoA + 3-Oxooctanoyl-CoA (R04747, EC 2.3.1.16). Catalysed by acetyl-CoA acyltransferase: LIP_0224.
(21) Hexanoyl-CoA => trans-Hex-2-enoyl-CoA. Hexanoyl-CoA + FAD <=> trans-Hex-2-enoyl-CoA + FADH2 (R04751, EC 1.3.8.7). Catalysed by acyl-CoA dehydrogenase: LIP_0226.
(22) trans-Hex-2-enoyl-CoA <=> (S)-Hydroxyhexanoyl-CoA. Reaction R04749. No gene is listed for this step.
(23) (S)-Hydroxyhexanoyl-CoA <=> 3-Oxohexanoyl-CoA. Reaction R04748. No gene is listed for this step.
(24) 3-Oxohexanoyl-CoA <=> Butanoyl-CoA + Acetyl-CoA. Acetyl-CoA + Butanoyl-CoA <=> CoA + 3-Oxohexanoyl-CoA (R01177, EC 2.3.1.16, 2.3.1.9). Catalysed by acetyl-CoA C-acetyltransferase: LIP_0819, LIP_1922; acetyl-CoA acyltransferase: LIP_0224.
(25) Butanoyl-CoA <=> Crotonoyl-CoA. Butanoyl-CoA + FAD <=> FADH2 + Crotonoyl-CoA (R01175, EC 1.3.8.7). Catalysed by acyl-CoA dehydrogenase: LIP_0226.
(26) Crotonoyl-CoA <=> (S)-3-Hydroxybutanoyl-CoA. Reaction R03026. No gene is listed for this step.
(27) (S)-3-Hydroxybutanoyl-CoA <=> Acetoacetyl-CoA. Reaction R01975. No gene is listed for this step.
(28) Acetoacetyl-CoA <=> Acetyl-CoA. 2 Acetyl-CoA <=> CoA + Acetoacetyl-CoA (R00238, EC 2.3.1.16, 2.3.1.9). Catalysed by acetyl-CoA C-acetyltransferase: LIP_0819, LIP_1922; acetyl-CoA acyltransferase: LIP_0224.

Further reactions:
- Hexadecanoic acid => Palmitoyl-CoA. ATP + Hexadecanoic acid + CoA <=> AMP + Palmitoyl-CoA + Diphosphate (R01280, EC 6.2.1.3). Catalysed by long-chain-fatty-acid---CoA ligase: LIP_0167, LIP_0310, LIP_1076, LIP_1365.
- Hexadecanoyl-[acp] => 3-Oxostearoyl-[acp]. Hexadecanoyl-[acp] + Malonyl-[acyl-carrier protein] <=> 3-Oxostearoyl-[acp] + Acyl-carrier protein + CO2 (R07762, EC 2.3.1.179). Catalysed by 3-oxoacyl-[acyl-carrier-protein] synthase II: LIP_1619, LIP_3404.
- 3-Oxostearoyl-[acp] => (3R)-3-Hydroxyoctadecanoyl-[acyl-carrier protein]. 3-Oxostearoyl-[acp] + NADPH + H+ <=> (3R)-3-Hydroxyoctadecanoyl-[acyl-carrier protein] + NADP+ (R07763, EC 1.1.1.100). Catalysed by 3-oxoacyl-[acyl-carrier protein] reductase: LIP_0222, LIP_0511, LIP_1222, LIP_1617, LIP_2396, LIP_2996, LIP_3017.
- (3R)-3-Hydroxyoctadecanoyl-[acyl-carrier protein] => (2E)-Octadecenoyl-[acp]. (3R)-3-Hydroxyoctadecanoyl-[acyl-carrier protein] <=> (2E)-Octadecenoyl-[acp] + H2O (R07764, EC 2.3.1.-, 4.2.1.-). Catalysed by 3-hydroxyacyl-[acyl-carrier-protein] dehydratase: LIP_1118.
- (2E)-Octadecenoyl-[acp] => Octadecanoyl-[acyl-carrier protein]. (2E)-Octadecenoyl-[acp] + NADH + H+ <=> Octadecanoyl-[acyl-carrier protein] + NAD+ (R07765, EC 1.3.1.9). Catalysed by enoyl-[acyl-carrier protein] reductase I: LIP_0687.

Modules complete in this genome:
- beta-Oxidation, acyl-CoA synthesis (M00086)
- Fatty acid biosynthesis, initiation (M00082)
- Fatty acid biosynthesis, elongation (M00083)
